Chloroalkane and chloroalkene degradation in Fusobacterium periodonticum
Subsystem of 860.19 (emmamglass/Bacterial_Pathogens_GENRE_Database), a genome-scale metabolic model of Fusobacterium periodonticum. It holds 3 reactions and 2 genes.
The model file names no subsystems; reactions are grouped by the subsystem or pathway that their identifiers have in BiGG, VMH, KEGG or MetaCyc, so a group may be only a fragment of its pathway.
The model names genes by KEGG entries, such as fpei:C4N17_12150. These are probably homologs, not this organism's own genes.

- cis-3-Chloroallyl aldehyde + H2O => cis-3-Chloroacrylic acid + 3 H+ in the cytosol. rxn06890 (EC 1.2.1.3), encoded by fpei:C4N17_12150.
- 2-Chloroethanal + H2O + NAD <=> Chloroacetic acid + NADH + 2 H+ in the cytosol. Chloroacetaldehyde:NAD+ oxidoreductase (EC 1.2.1.-, 1.2.1.3), encoded by fpei:C4N17_12150.
- Ethyne + H2O + ATP + H+ + Reducedferredoxin <=> Ethylene + ADP + Phosphate + Oxidizedferredoxin in the cytosol. Reduced Ferredoxin:Acetylene Oxidoreductase (Atp-Hydrolysing) (EC 1.18.6.1), encoded by dwd:DSCW_30950.